AGORA2 Helicobacter pylori HP116Bi: Terpenoid backbone biosynthesis
Organism: Helicobacter pylori HP116Bi
14 reactions and 10 genes.
Reactions are grouped by the subsystem they have in other AGORA2 strains.

reaction | equation | compartment | EC | gene rule | PMID
DXPS: 1-deoxy-D-xylulose 5-phosphate synthase | Glyceraldehyde 3-phosphate + H+ + Pyruvate -> CO2 + 1-deoxy-D-xylulose 5-phosphate | cytoplasm | 4.1.3.37 | 1159065.3.1191.peg | -
DXPRIr: 1-deoxy-D-xylulose reductoisomerase, reversible | 1-deoxy-D-xylulose 5-phosphate + H+ + NADPH <-> 2-C-methyl-D-erythritol 4-phosphate + NADP+ | cytoplasm | 1.1.1.267 | HMPREF1437_RS08085 or WP_001981645.1 | -
MEPCT: 2-C-methyl-D-erythritol 4-phosphate cytidylyltransferase | 2-C-methyl-D-erythritol 4-phosphate + CTP + H+ -> 4-(cytidine 5-diphospho)-2-C-methyl-D-erythritol + Diphosphate | cytoplasm | 2.7.7.60 | HMPREF1437_RS02845 | -
CDPMEK: 4-(cytidine 5-diphospho)-2-C-methyl-D-erythritol kinase | 4-(cytidine 5-diphospho)-2-C-methyl-D-erythritol + ATP -> 2-phospho-4-(cytidine 5-diphospho)-2-C-methyl-D-erythritol + ADP + H+ | cytoplasm | 2.7.1.148 | HMPREF1437_RS04425 | -
MECDPS: 2-C-methyl-D-erythritol 2,4-cyclodiphosphate synthase | 2-phospho-4-(cytidine 5-diphospho)-2-C-methyl-D-erythritol -> 2-C-methyl-D-erythritol 2,4-cyclodiphosphate + CMP | cytoplasm | 4.6.1.12 | HMPREF1437_RS02845 | -
MECDPDH2: 2C-methyl-D-erythritol 2,4 cyclodiphosphate dehydratase | 2-C-methyl-D-erythritol 2,4-cyclodiphosphate + NADH -> 1-hydroxy-2-methyl-2-(E)-butenyl 4-diphosphate + H2O + NAD+ | cytoplasm | 1.17.7.1 | HMPREF1437_RS05295 | -
DMPPS: 1-hydroxy-2-methyl-2-(E)-butenyl 4-diphosphate reductase (dmpp) | 1-hydroxy-2-methyl-2-(E)-butenyl 4-diphosphate + H+ + NADH -> Dimethylallyl diphosphate + H2O + NAD+ | cytoplasm | 1.17.1.2 | HMPREF1437_RS07005 or WP_000403562.1 | -
DMPPS2r: 4-hydroxy-3-methylbut-2-enyl diphosphate reductase (NADP), reversible | 1-hydroxy-2-methyl-2-(E)-butenyl 4-diphosphate + H+ + NADPH <-> Dimethylallyl diphosphate + H2O + NADP+ | cytoplasm | 1.17.1.2 | WP_000403562.1 or HMPREF1437_RS07005 | -
LCNGDMAT: dimethylallyl-diphosphate:leachianone-G 2-dimethylallyltransferase | Dimethylallyl diphosphate + Leachianone G <-> Diphosphate + Sophoraflavanone G | cytoplasm | - | HMPREF1437_RS10380 or WP_025450516.1 | -
IPDPS: 1-hydroxy-2-methyl-2-(E)-butenyl 4-diphosphate reductase (ipdp) | 1-hydroxy-2-methyl-2-(E)-butenyl 4-diphosphate + H+ + NADH -> H2O + Isopentenyl diphosphate + NAD+ | cytoplasm | 1.17.1.2 | HMPREF1437_RS07005 or WP_000403562.1 | -
HETT: all-trans-Heptaprenyltransferase | all-trans-Heptaprenyl diphosphate + Isopentenyl diphosphate -> all-trans-Octaprenyl diphosphate + Diphosphate | cytoplasm | 2.5.1.90 | - | -
HEXTT: trans-hexaprenyltranstransferase | all-trans-Hexaprenyl diphosphate + Isopentenyl diphosphate -> all-trans-Heptaprenyl diphosphate + Diphosphate | cytoplasm | 2.5.1.30 | - | -
IPFPHS: Hexaprenyl-pyrophosphate-synthase | Farnesyl diphosphate + 3 Isopentenyl diphosphate -> all-trans-Hexaprenyl diphosphate + 3 Diphosphate | cytoplasm | 2.5.1.83 | - | -
IPDPS2: isopentenyl-diphosphateNAD(P)+ oxidoreductase | 1-hydroxy-2-methyl-2-(E)-butenyl 4-diphosphate + H+ + NADPH -> H2O + Isopentenyl diphosphate + NADP+ | cytoplasm | 1.17.1.2 | WP_000403562.1 or HMPREF1437_RS07005 | -